AUG25_reduced_model_CF_ZeLa_P6_Bio17 (LewisLabUCSD/iCHO3K): TRANSPORT, PEROXISOMAL
Organism: an organism or community that the file does not name
56 reactions and 25 genes.

1. acetoacetate intracellular transport unknown mechanism
   acetoacetate [cytosol] <=> acetoacetate [peroxisome]

2. acetaldehyde peroxisomal diffusion
   acetaldehyde [peroxisome] <=> acetaldehyde [cytosol]

3. intracellular transport (peroxisome)
   Dihydroxyacetone phosphate acyl ester [cytosol] <=> Dihydroxyacetone phosphate acyl ester [peroxisome]

4. ADP transporter, peroxisomal
   adp c10h12n5o10p2 [cytosol] <=> adp c10h12n5o10p2 [peroxisome]
   Genes: Slc25a17

5. AMP transporter, peroxisome
   amp c10h12n5o7p [cytosol] <=> amp c10h12n5o7p [peroxisome]
   Genes: Slc25a17

6. fatty acid intracellular transport
   cervonyl coenzyme a [cytosol] <=> cervonyl coenzyme a [peroxisome]

7. fatty acid intracellular transport
   atp c10h12n5o13p3 [cytosol] + h2o [cytosol] + clupanodonyl coa [cytosol] => H+ [cytosol] + phosphate [cytosol] + adp c10h12n5o10p2 [cytosol] + clupanodonyl coa [peroxisome]

8. coenzyme A transport, peroxisomal
   CoA [cytosol] <=> CoA [peroxisome]
   Genes: Slc25a17

9. lipid, flip-flop intracellular transport
   3alpha,7alpha-dihydroxy-5beta-cholestanate [mitochondrion] <=> 3alpha,7alpha-dihydroxy-5beta-cholestanate [peroxisome]

10. Transport of 13-Docosenoylcoa into Peroxisomes
   atp c10h12n5o13p3 [cytosol] + h2o [cytosol] + Docosenoyl-CoA [cytosol] => H+ [cytosol] + phosphate [cytosol] + adp c10h12n5o10p2 [cytosol] + Docosenoyl-CoA [peroxisome]
   Genes: Abcd1 and Abcd2

11. EDRxns038
   (5z,9e,14z)-(8xi,11r,12s)-11,12-epoxy-8-hydroxyicosa-5,9,14-trienoate [peroxisome] <=> (5z,9e,14z)-(8xi,11r,12s)-11,12-epoxy-8-hydroxyicosa-5,9,14-trienoate [extracellular space]
   Genes: Slc27a1

12. fatty acid intracellular transport
   atp c10h12n5o13p3 [cytosol] + h2o [cytosol] + eicosatetranoyl coenzyme a [cytosol] => H+ [cytosol] + phosphate [cytosol] + adp c10h12n5o10p2 [cytosol] + eicosatetranoyl-coa; (8z,11z,14z,17z)-eicosatetraenoyl-coa [peroxisome]
   Genes: Abcd1 and Abcd2

13. ethanol reversible peroxisomal transport
   ethanol [cytosol] <=> ethanol [peroxisome]

14. FADH2 transporter, peroxisomal
   FADH2 [cytosol] <=> FADH2 [peroxisome]

15. FAD transporter, peroxisomal
   FAD [cytosol] <=> FAD [peroxisome]
   Genes: Slc25a17

16. lipid, flip-flop intracellular transport
   farnesyl diphosphate [peroxisome] <=> farnesyl diphosphate [endoplasmic reticulum]

17. fatty acid intracellular transport
   hexacosanoyl coa n c260coa c47h82n7o17p3s [cytosol] <=> hexacosanoyl coa n c260coa c47h82n7o17p3s [peroxisome]

18. 7Alpha-Hydroxycholest-4-En-3-One 12Alpha-Hydroxylase
   (25r)-3alpha,7alpha,12alpha-trihydroxy-5beta-cholestan-26-oyl coenzyme a [cytosol] <=> 3alpha,7alpha,12alpha-trihydroxy-5beta-cholestanoyl-coa [peroxisome]
   Genes: LOC100770995

19. HMR_3017
   atp c10h12n5o13p3 [cytosol] + h2o [cytosol] + 13z-eicosenoyl coenzyme a [cytosol] => H+ [cytosol] + phosphate [cytosol] + adp c10h12n5o10p2 [cytosol] + 13z-eicosenoyl coenzyme a [peroxisome]
   Genes: Idh3g or Pdzd4 or Abcd1 or Slc6a8 or Pnck or Dusp9 or Ssr4 or Srpk3 or Bcap31 or Plxnb3 or L1cam

20. HMR 3023
   17z-hexacosenoyl coenzyme a [cytosol] => 17z-hexacosenoyl coenzyme a [peroxisome]
   Genes: Abcd1

21. NADH transporter, peroxisome
   NADH [cytosol] <=> NADH [peroxisome]
   Genes: Slc25a17

22. transport of NAD into peroxisome
   NAD+ [peroxisome] <=> NAD+ [cytosol]

23. sodium transport via diffusion (peroxisome)
   sodium [cytosol] <=> sodium [peroxisome]
   Genes: Pxmp2 or Pex11a or LOC100771214

24. ammonia peroxisomal transport
   ammonium [cytosol] <=> ammonium [peroxisome]
   Genes: Pxmp2 or Pex11a or LOC100771214

25. superoxide anion transport via diffusion (peroxisome)
   superoxide anion [cytosol] <=> superoxide anion [peroxisome]

26. fatty acid intracellular transport
   atp c10h12n5o13p3 [cytosol] + h2o [cytosol] + 9-octadecenoyl-coa; cis-9-octadecenoyl-coa [cytosol] <=> H+ [cytosol] + phosphate [cytosol] + adp c10h12n5o10p2 [cytosol] + 9-octadecenoyl coenzyme a [peroxisome]

27. Phosphate transporter, peroxisome
   phosphate [cytosol] <=> phosphate [peroxisome]

28. pristcoa peroxisomal transport
   pristanoyl-coa; 2,6,10,14-tetramethylpentadecanoyl-coa [peroxisome] <=> pristanoyl-coa; 2,6,10,14-tetramethylpentadecanoyl-coa [cytosol]

29. Sterol carrier protein 2
   phytanoyl-coa(4-) [cytosol] <=> phytanoyl-coa(4-) [peroxisome]
   Genes: Scp2

30. Sterol carrier protein 2
   4,8 dimethylnonanoyl-coa [cytosol] <=> 4,8 dimethylnonanoyl-coa [peroxisome]
   Genes: Scp2

31. succinate transporter, peroxisome
   succinate [cytosol] <=> succinate [peroxisome]

32. SameRxns133
   chloride [peroxisome] <=> chloride [extracellular space]

33. SameRxns136
   spermine(4+) [peroxisome] <=> spermine c10h30n4 [extracellular space]

34. SameRxns137
   spermine dialdehyde [peroxisome] <=> spermine dialdehyde [extracellular space]

35. fatty acid intracellular transport
   tetracosahexaenoyl coenzyme a [cytosol] <=> tetracosahexaenoyl coenzyme a [peroxisome]

36. fatty acid intracellular transport
   tetracosapentaenoyl coenzyme a, n-6 [cytosol] <=> tetracosapentaenoyl coenzyme a, n-6 [peroxisome]

37. fatty acid intracellular transport
   tetracosatetraenoyl coenzyme a [cytosol] <=> tetracosatetraenoyl coenzyme a [peroxisome]

38. MCT 1 Transport reaction
   (r)-mevalonate; 3,5-dihydroxy-3-methylvaleric acid [cytosol] <=> (r)-mevalonate; 3,5-dihydroxy-3-methylvaleric acid [peroxisome]
   Genes: Slc16a1

39. Oxoglutarate/isocitrate carrier, mitochondrial
   2-oxoglutarate [cytosol] + isocitrate [mitochondrion] <=> 2-oxoglutarate [mitochondrion] + isocitrate [cytosol]
   Genes: Slc25a1

40. Active transport
   2-oxoglutarate [cytosol] + isocitrate [peroxisome] <=> isocitrate [cytosol] + 2-oxoglutarate [peroxisome]

41. ATP-binding Cassette (ABC) TCDB:3.A.1.203.3
   atp c10h12n5o13p3 [cytosol] + h2o [cytosol] + arachidonic acid [cytosol] => H+ [cytosol] + phosphate [cytosol] + adp c10h12n5o10p2 [cytosol] + arachidonic acid [peroxisome]
   Genes: Abca1

42. ATP-binding Cassette (ABC) TCDB:3.A.1.203.3
   atp c10h12n5o13p3 [cytosol] + h2o [cytosol] + linoleic coenzyme a [cytosol] => H+ [cytosol] + phosphate [cytosol] + adp c10h12n5o10p2 [cytosol] + linoleic coenzyme a [peroxisome]
   Genes: Abcd1

43. Major Facilitator(MFS) TCDB:2.A.1.13.1
   H+ [peroxisome] + (s)-lactate [peroxisome] <=> H+ [cytosol] + (s)-lactate [cytosol]
   Genes: Slc16a1

44. ATP-binding Cassette (ABC) TCDB:3.A.1.203.1
   atp c10h12n5o13p3 [cytosol] + h2o [cytosol] + 3alpha,7alpha,12alpha-trihydroxy-5beta-cholestanoate [cytosol] => H+ [cytosol] + phosphate [cytosol] + adp c10h12n5o10p2 [cytosol] + 3alpha,7alpha,12alpha-trihydroxy-5beta-cholestanoate [peroxisome]
   Genes: Abcd3

45. ATP-binding Cassette (ABC) TCDB:3.A.1.203.1
   atp c10h12n5o13p3 [cytosol] + h2o [cytosol] + 3alpha,7alpha-dihydroxy-5beta-cholestanate [cytosol] => H+ [cytosol] + phosphate [cytosol] + adp c10h12n5o10p2 [cytosol] + 3alpha,7alpha-dihydroxy-5beta-cholestanate [peroxisome]
   Genes: Abcd3

46. HMR_7596
   o-alkylglycerone phosphate(2-) [cytosol] <=> o-alkylglycerone phosphate(2-) [peroxisome]

47. HMR_2575
   5,8,11,14,17-eicosapentenoic acid [cytosol] <=> 5,8,11,14,17-eicosapentenoic acid [peroxisome]

48. Transport of Bytyrylcarnitine from Peroxisomes
   butyryl carnitine [peroxisome] <=> butyryl carnitine [cytosol]
   Genes: Slc25a20

49. Esterification of Butyrylcoa to Butyrylcarnitine for Transport
   butanoyl-coa + l-carnitine <=> CoA + butyryl carnitine  (peroxisome)
   Genes: Crot

50. Esterification of Of Hexanoylcoa for Transport into Cytosol
   l-carnitine + hexanoyl-coa (n-c6:0coa) <=> CoA + hexanoyl carnitine  (peroxisome)
   Genes: Crot

51. Transport of Hexanoylcarnitine into Cytosol
   hexanoyl carnitine [peroxisome] <=> hexanoyl carnitine [cytosol]
   Genes: Slc25a20

52. carnitine-propcarnitine carrier, peroxisomal
   l-carnitine [cytosol] + propionyl-carnitine [peroxisome] => l-carnitine [peroxisome] + propionyl-carnitine [cytosol]

53. carnitine/acyl carnitine translocase, peroxisome
   l-carnitine [peroxisome] + Malonylcarnitine [cytosol] => l-carnitine [cytosol] + Malonylcarnitine [peroxisome]

54. carnitine/acyl carnitine translocase, peroxisome
   l-carnitine [cytosol] + octanoyl carnitine [peroxisome] => l-carnitine [peroxisome] + octanoyl carnitine [cytosol]
   Genes: Crot

55. carnitine/acyl carnitine translocase, peroxisome
   l-carnitine [cytosol] + linoleyl carnitine [peroxisome] => l-carnitine [peroxisome] + linoleyl carnitine [cytosol]

56. carnitine/acyl carnitine translocase, ER
   l-carnitine [cytosol] + c20:4 carnitine [endoplasmic reticulum] <=> l-carnitine [endoplasmic reticulum] + c20:4 carnitine [cytosol]

Genes: Slc25a17, Slc25a20, Crot, Abcd1, Abcd2, Slc27a1, LOC100770995, Idh3g, Pdzd4, Slc6a8, Pnck, Dusp9, Ssr4, Srpk3, Bcap31, Plxnb3, L1cam, Pxmp2, Pex11a, LOC100771214, Scp2, Slc16a1, Slc25a1, Abca1, Abcd3